One subsystem of 946 (emmaatlls/git_repository_emma), a genome-scale metabolic model of an organism or community that the file does not name: 11 reactions and 21 genes.
The model file names no subsystems; reactions are grouped by the subsystem or pathway that their identifiers have in BiGG, VMH, KEGG or MetaCyc, so a group may be only a fragment of its pathway.

1. Alanine racemase, EC 5.1.1.1
   L-Alanine <=> D-Alanine  (cytosol)
   Genes: DJGOON_00862 or DJGOON_01298 or DJGOON_02036
   Rhea 20249, 20250; KEGG R00401; MetaNetX MNXR95693

2. D-Amino acid dehydrogenase, EC 1.4.99.1
   D-Alanine + FAD + H2O => FADH2 + Ammonium + Pyruvate  (cytosol)
   Genes: DJGOON_02468 or DJGOON_04875 or DJGOON_05768
   MetaNetX MNXR97073

3. L-alanine transaminase, EC 2.6.1.2
   2-Oxoglutarate + L-Alanine <=> L-Glutamate + Pyruvate  (cytosol)
   Genes: DJGOON_03611 or DJGOON_04814
   Rhea 19453, 19454; KEGG R00258; MetaNetX MNXR95698

4. Aspartate transaminase, EC 2.6.1.1
   2-Oxoglutarate + L-Aspartate <=> L-Glutamate + Oxaloacetate  (cytosol)
   Genes: DJGOON_00560 or DJGOON_03965 or DJGOON_04429 or DJGOON_05312
   Rhea 21824, 21825; KEGG R00355; MetaNetX MNXR96079

5. E L-alanine-alpha-keto acid aminotransferase, EC 2.6.1.12
   L-Alanine + Oxaloacetate <=> L-Aspartate + Pyruvate  (cytosol)
   Genes: DJGOON_04607
   KEGG R00400; MetaNetX MNXR96100

6. Asparagine synthetase, EC 6.3.1.1, 6.3.5.4
   L-Aspartate + ATP + Ammonium => AMP + L-Asparagine + H+ + Diphosphate  (cytosol)
   Genes: DJGOON_04357
   Rhea 11372, 11373; KEGG R00483; MetaNetX MNXR96060

7. L-asparaginase, EC 3.5.1.1, 3.5.1.38, 3.5.5.4
   L-Asparagine + H2O => L-Aspartate + Ammonium  (cytosol)
   Genes: DJGOON_04357 or DJGOON_04702
   Rhea 21016, 21017; KEGG R00485; MetaNetX MNXR96056

8. L-aspartate oxidase, EC 1.4.3.16, 1.4.3.2
   L-Aspartate + H2O + O2 => Hydrogen peroxide + Ammonium + Oxaloacetate  (cytosol)
   Genes: DJGOON_04826 or DJGOON_05895
   Rhea 19025, 19026; KEGG R00357; MetaNetX MNXR96088

9. Aspartate racemase, EC 5.1.1.13
   D-Aspartate <=> L-Aspartate  (cytosol)
   Genes: DJGOON_03251 or DJGOON_05576
   Rhea 14973, 14974; KEGG R00491; MetaNetX MNXR96097

10. L-aspartase, EC 4.3.1.1
   L-Aspartate => Fumarate + Ammonium  (cytosol)
   Genes: DJGOON_02535
   Rhea 16601, 16602; KEGG R00490; MetaNetX MNXR96099

11. L-asparaginase, EC 3.5.1.1, 3.5.1.38, 3.5.5.4
   L-Asparagine + H2O => L-Aspartate + Ammonium  (periplasm)
   Genes: DJGOON_04357 or DJGOON_06510
   Rhea 21016, 21017; KEGG R00485; MetaNetX MNXR96056

Genes: DJGOON_00862, DJGOON_01298, DJGOON_02036, DJGOON_03611, DJGOON_04814, DJGOON_04357, DJGOON_04702, DJGOON_06510, DJGOON_04826, DJGOON_05895, DJGOON_03251, DJGOON_05576, DJGOON_02535, DJGOON_00560, DJGOON_03965, DJGOON_04429, DJGOON_05312, DJGOON_04607, DJGOON_02468, DJGOON_04875, DJGOON_05768

Subsystem: Alanine and Aspartate Metabolism